GCF_964251955.1 (pascalaldo/bigg_models_data): Murein Recycling
Organism: an organism or community that the file does not name
15 reactions and 11 genes.
The model file names no subsystems; reactions are grouped by the subsystem or pathway that their identifiers have in BiGG, VMH, KEGG or MetaCyc, so a group may be only a fragment of its pathway.

1. N-acetylglucosamine kinase (ACGAMK), EC 2.7.1.59
   N-Acetyl-D-glucosamine + ATP => N-Acetyl-D-glucosamine 6-phosphate + ADP + H+  (cytosol)
   Genes: CLOINNGCF_964251955_07365

2. D-alanine-D-alanine dipeptidase (ALAALAD), EC 3.4.13.22
   D-Alanyl-D-alanine + H2O => 2 D-Alanine  (cytosol)
   Genes: CLOINNGCF_964251955_18305

3. L-alanyl-gamma-L-glutamate peptidase (LALGP), EC 3.4.13.18
   L-alanine-L-glutamate + H2O => L-Alanine + L-Glutamate  (cytosol)
   Genes: CLOINNGCF_964251955_18320

4. Murein D,D-endopeptidase (murein5px4p) (periplasm) (MDDEP3pp)
   H2O + Two disacharide linked murein units, pentapeptide crosslinked tetrapeptide (A2pm->D-ala) (middle of chain) => Two linked disacharide pentapeptide and tetrapeptide murein units (uncrosslinked, middle of chain)  (periplasm)
   Genes: CLOINNGCF_964251955_15460 or CLOINNGCF_964251955_19780

5. Murein D,D-endopeptidase (murein4px4px4p) (periplasm) (MDDEP4pp)
   H2O + Three disacharide linked murein units (tetrapeptide crosslinked tetrapeptide (A2pm->D-ala) & tetrapeptide corsslinked tetrapeptide (A2pm->D-ala)) (middle of chain) => Three disacharide linked murein units (tetrapeptide crosslinked tetrapeptide (A2pm->D-ala), one uncrosslinked tetrapaptide) (middle of chain)  (periplasm)
   Genes: CLOINNGCF_964251955_15460 or CLOINNGCF_964251955_19780

6. Murein lytic transglycosylase (murein4px4p4p) (periplasm) (MLTGY4pp)
   Three disacharide linked murein units (tetrapeptide crosslinked tetrapeptide (A2pm->D-ala), one uncrosslinked tetrapaptide) (middle of chain) => N-Acetyl-D-glucosamine(anhydrous)N-Acetylmuramyl-tetrapeptide + Two disacharide linked murein units, tetrapeptide corsslinked tetrapeptide (A2pm->D-ala) (middle of chain)  (periplasm)

7. N-Acetyl-D-glucosamine(anhydrous)N-Acetylmuramyl-tetrapeptide amidase (periplasm) (AGM4PApp)
   N-Acetyl-D-glucosamine(anhydrous)N-Acetylmuramyl-tetrapeptide + H2O => L-alanine-D-glutamate-meso-2,6-diaminoheptanedioate-D-alanine + N-Acetyl-D-glucosamine(anhydrous)N-Acetylmuramic acid  (periplasm)
   Genes: CLOINNGCF_964251955_08770

8. Tetrapeptide (LalaDgluMdapDala) transport via ABC system (periplasm) (4PEPTabcpp)
   L-alanine-D-glutamate-meso-2,6-diaminoheptanedioate-D-alanine [periplasm] + ATP [cytosol] + H2O [cytosol] => L-alanine-D-glutamate-meso-2,6-diaminoheptanedioate-D-alanine [cytosol] + ADP [cytosol] + H+ [cytosol] + Phosphate [cytosol]
   Genes: CLOINNGCF_964251955_07190 or (CLOINNGCF_964251955_15030 and CLOINNGCF_964251955_15040 and CLOINNGCF_964251955_15045) or (CLOINNGCF_964251955_04920 and CLOINNGCF_964251955_15030 and CLOINNGCF_964251955_15040 and CLOINNGCF_964251955_15045)

9. Tetrapeptide L,D-carboxypeptidase (4PCP)
   L-alanine-D-glutamate-meso-2,6-diaminoheptanedioate-D-alanine + H2O => L-alanine-D-glutamate-meso-2,6-diaminoheptanedioate + D-Alanine  (cytosol)

10. UDP-N-acetylmuramate:L-alanyl-gamma-D-glutamyl-meso-diaminopimelate ligase (UM3PL)
   L-alanine-D-glutamate-meso-2,6-diaminoheptanedioate + ATP + UDP-N-acetylmuramate => ADP + H+ + Phosphate + UDP-N-acetylmuramoyl-L-alanyl-D-gamma-glutamyl-meso-2,6-diaminopimelate  (cytosol)

11. Murein D,D-endopeptidase (murein4px4p) (periplasm) (MDDEP1pp)
   H2O + Two disacharide linked murein units, tetrapeptide corsslinked tetrapeptide (A2pm->D-ala) (middle of chain) => Two linked disacharide tetrapeptide murein units (uncrosslinked, middle of chain)  (periplasm)
   Genes: CLOINNGCF_964251955_15460 or CLOINNGCF_964251955_19780

12. Murein L,D-endopeptidase (murein5px3p) (periplasm) (MLDEP2pp)
   H2O + Two disacharide linked murein units, pentapeptide corsslinked tripeptide (A2pm->A2pm) (middle of chain) => Two linked disacharide pentapeptide and tripeptide murein units (uncrosslinked, middle of chain)  (periplasm)

13. Murein lytic transglycosylase (murein4p3p) (periplasm) (MLTGY2pp)
   Two linked disacharide tetrapeptide and tripeptide murein units (uncrosslinked, middle of chain) => N-Acetyl-D-glucosamine(anhydrous)N-Acetylmuramyl-tripeptide + N-Acetyl-D-glucosamine(anhydrous)N-Acetylmuramyl-tetrapeptide  (periplasm)

14. N-Acetyl-D-glucosamine(anhydrous)N-Acetylmuramyl-tripeptide amidase (periplasm) (AGM3PApp)
   N-Acetyl-D-glucosamine(anhydrous)N-Acetylmuramyl-tripeptide + H2O => L-alanine-D-glutamate-meso-2,6-diaminoheptanedioate + N-Acetyl-D-glucosamine(anhydrous)N-Acetylmuramic acid  (periplasm)
   Genes: CLOINNGCF_964251955_08770

15. Tripeptide (LalaDgluMdap) transport via ABC system (periplasm) (3PEPTabcpp)
   L-alanine-D-glutamate-meso-2,6-diaminoheptanedioate [periplasm] + ATP [cytosol] + H2O [cytosol] => L-alanine-D-glutamate-meso-2,6-diaminoheptanedioate [cytosol] + ADP [cytosol] + H+ [cytosol] + Phosphate [cytosol]
   Genes: CLOINNGCF_964251955_07190 or (CLOINNGCF_964251955_15030 and CLOINNGCF_964251955_15040 and CLOINNGCF_964251955_15045) or (CLOINNGCF_964251955_04920 and CLOINNGCF_964251955_15030 and CLOINNGCF_964251955_15040 and CLOINNGCF_964251955_15045)

Genes: CLOINNGCF_964251955_07190, CLOINNGCF_964251955_15030, CLOINNGCF_964251955_15040, CLOINNGCF_964251955_15045, CLOINNGCF_964251955_04920, CLOINNGCF_964251955_07365, CLOINNGCF_964251955_08770, CLOINNGCF_964251955_18305, CLOINNGCF_964251955_18320, CLOINNGCF_964251955_15460, CLOINNGCF_964251955_19780